Ec_iAF1260 (SophiaSantos/biomass_pertubation): Tyrosine  Tryptophan  and Phenylalanine Metabolism
Organism: Escherichia coli str. K-12 substr. MG1655
22 reactions and 24 genes.

reaction | equation | compartment | EC | gene rule | PMID
DDPA: 3 deoxy D arabino heptulosonate 7 phosphate synthetase | D Erythrose 4 phosphate + Phosphoenolpyruvate + H2O -> 2 Dehydro 3 deoxy D arabino heptonate 7 phosphate + Phosphate | cytosol | 2.5.1.54 | (aroF or aroG) or aroH | -
DHQS: 3 dehydroquinate synthase | 2 Dehydro 3 deoxy D arabino heptonate 7 phosphate -> 3 Dehydroquinate + Phosphate | cytosol | 4.2.3.4 | aroB | -
DHQTi: 3 dehydroquinate dehydratase irreversible | 3 Dehydroquinate -> 3 Dehydroshikimate + H2O | cytosol | 4.2.1.10 | aroD | -
SHK3Dr: shikimate dehydrogenase | H + 3 Dehydroshikimate + Nicotinamide adenine dinucleotide phosphate reduced <-> NADP+ + Shikimate | cytosol | 1.1.1.25, 1.1.1.282 | ydiB or aroE | -
SHKK: shikimate kinase | ATP + Shikimate -> ADP + H + Shikimate 5 phosphate | cytosol | 2.7.1.71 | aroK or aroL | -
PSCVT: 3 phosphoshikimate 1 carboxyvinyltransferase | Shikimate 5 phosphate + Phosphoenolpyruvate <-> Phosphate + 5 O 1 Carboxyvinyl 3 phosphoshikimate | cytosol | 2.5.1.19 | aroA | -
CHORS: chorismate synthase | 5 O 1 Carboxyvinyl 3 phosphoshikimate -> Phosphate + chorismate | cytosol | 4.2.3.5 | aroC | -
CHORM: chorismate mutase | chorismate -> Prephenate | cytosol | 5.4.99.5 | pheA or tyrA | -
PPND: prephenate dehydrogenase | NAD+ + Prephenate -> CO2 + Nicotinamide adenine dinucleotide reduced + 3 4 Hydroxyphenyl pyruvate | cytosol | 1.3.1.12 | tyrA | -
TYRTA: tyrosine transaminase | 2 Oxoglutarate + L Tyrosine <-> L Glutamate + 3 4 Hydroxyphenyl pyruvate | cytosol | 2.6.1.1, 2.6.1.5, 2.6.1.57 | tyrB or aspC | -
PHETA1: phenylalanine transaminase | L Phenylalanine + 2 Oxoglutarate <-> L Glutamate + Phenylpyruvate | cytosol | 2.6.1.1, 2.6.1.5, 2.6.1.57 | (ilvE or aspC) or tyrB | -
PPNDH: prephenate dehydratase | H + Prephenate -> CO2 + H2O + Phenylpyruvate | cytosol | 4.2.1.51, 4.2.1.91 | pheA | -
ANS: anthranilate synthase | L Glutamine + chorismate -> H + Anthranilate + L Glutamate + Pyruvate | cytosol | 4.1.3.27 | trpD and trpE | -
ACANTHAT: acetyl CoAanthranilate acetyltransferase | Acetyl CoA + Anthranilate -> N Acetylanthranilate + CoA | cytosol | - | nhoA | -
ANPRT: anthranilate phosphoribosyltransferase | Anthranilate + 5 Phospho alpha D ribose 1 diphosphate -> Diphosphate + N 5 Phospho D ribosyl anthranilate | cytosol | 2.4.2.18 | trpD | -
PRAIi: phosphoribosylanthranilate isomerase irreversible | N 5 Phospho D ribosyl anthranilate -> 1 2 Carboxyphenylamino 1 deoxy D ribulose 5 phosphate | cytosol | 5.3.1.24 | trpC | -
IGPS: indole 3 glycerol phosphate synthase | H + 1 2 Carboxyphenylamino 1 deoxy D ribulose 5 phosphate -> CO2 + C 3 Indolyl glycerol 3 phosphate + H2O | cytosol | 4.1.1.48 | trpC | -
TRPS3: tryptophan synthase indoleglycerol phosphate | C 3 Indolyl glycerol 3 phosphate -> Indole + Glyceraldehyde 3 phosphate | cytosol | 4.1.2.8, 4.2.1.20 | trpA and trpB | -
TRPS2: tryptophan synthase indole | Indole + L Serine -> L Tryptophan + H2O | cytosol | 4.2.1.122, 4.2.1.20 | trpA and trpB | -
TRPAS2: Tryptophanase L tryptophan | L Tryptophan + H2O <-> Indole + Ammonium + Pyruvate | cytosol | 4.1.99.1 | tnaA | -
TRPS1: tryptophan synthase indoleglycerol phosphate | C 3 Indolyl glycerol 3 phosphate + L Serine -> Glyceraldehyde 3 phosphate + L Tryptophan + H2O | cytosol | 4.2.1.20 | trpA and trpB | -
TYRPpp: phospho L tyrosine phosphatase periplasmic | Phosphotyrosine + H2O -> Phosphate + L Tyrosine | periplasm | - | aphA | -